AGORA2 Escherichia coli MS 119 7: genome-scale metabolic model of Escherichia coli MS 119 7 (version 2.01)
AGORA2 reconstructs the metabolism of human-associated microbes: drafts from KBase/ModelSEED refined with the DEMETER pipeline (Heinken et al. 2023, PMID 36658342).

The model has 3623 reactions, 3136 metabolites and 1382 genes. Metabolites by compartment: cytosol 2004, extracellular space 566, periplasm 566.

Subsystems (reactions, genes):
- Transport, periplasmatic: 1161, 0
- Exchange/demand reaction: 585, 114
- Glycerophospholipid metabolism: 204, 72
- Drug metabolism: 185, 4
- Fatty acid synthesis: 133, 14
- Nucleotide interconversion: 86, 71
- Arginine and proline metabolism: 44, 68
- Reactions with no subsystem: 41, 19
- Cell wall biosynthesis: 39, 36
- Glycolysis/gluconeogenesis: 38, 69
- Xenobiotics metabolism: 36, 41
- Phenylalanine metabolism: 34, 38
- Pyruvate metabolism: 33, 69
- Valine, leucine, and isoleucine metabolism: 32, 36
- Lipopolysaccharide biosynthesis: 31, 30
- Pentose phosphate pathway: 30, 40
- Pentose and glucuronate interconversions: 29, 47
- Methionine and cysteine metabolism: 29, 38
- Folate metabolism: 29, 33
- Fructose and mannose metabolism: 29, 52
- Ubiquinone and other terpenoid-quinone biosynthesis: 28, 17
- Starch and sucrose metabolism: 28, 34
- Citric acid cycle: 26, 38
- Flavonoid, isoflavonoid, and polyphenol metabolism: 23, 21
- Pyrimidine synthesis: 23, 21
- Glycine, serine, alanine, and threonine metabolism: 22, 38
- Fatty acid oxidation: 22, 22
- NAD metabolism: 22, 28
- Lysine metabolism: 21, 24
- Vitamin B12 metabolism: 21, 14
- Glyoxylate and dicarboxylate metabolism: 20, 42
- Terpenoid backbone biosynthesis: 20, 16
- Tyrosine metabolism: 19, 30
- Biotin metabolism: 19, 14
- Tryptophan metabolism: 18, 26
- Aminosugar metabolism: 18, 31
- Peptide metabolism: 18, 10
- Propanoate metabolism: 17, 36
- Purine catabolism: 17, 25
- Histidine metabolism: 17, 20
- Pyrimidine catabolism: 16, 18
- Miscellaneous: 15, 29
- Thiamine metabolism: 15, 23
- Galactose metabolism: 15, 22
- Vitamin B6 metabolism: 14, 17
- Vitamin B2 metabolism: 14, 18
- CoA synthesis: 13, 11
- Glutamate metabolism: 13, 24
- Sulfur metabolism: 13, 21
- Purine synthesis: 13, 13
- Sphingolipid metabolism: 13, 7
- Alanine and aspartate metabolism: 12, 17
- Glutathione metabolism: 11, 22
- Inositol phosphate metabolism: 11, 10
- Urea cycle: 10, 20
- Heme synthesis: 9, 10
- Ascorbate and aldarate metabolism: 8, 13
- Butanoate metabolism: 8, 7
- Beta-alanine metabolism: 8, 20
- Plant polysaccharide degradation: 7, 9
- N-glycan degradation: 7, 7
- Nitrogen metabolism: 7, 6
- Aminobenzoate degradation: 6, 6
- Bile acid metabolism: 6, 2
- Nucleotide sugar metabolism: 6, 14
- Others: 6, 8
- Vitamin A metabolism: 6, 12
- Methane metabolism: 5, 6
- O-glycan degradation: 5, 3
- Unassigned: 5, 9
- Nucleotide salvage pathway: 4, 6
- Phenylpropanoid biosynthesis: 4, 2
- Cholesterol metabolism: 4, 4
- Squalene and cholesterol synthesis: 4, 8
- Geraniol degradation: 4, 9
- Fluorobenzoate degradation: 3, 1
- Benzoate degradation: 3, 2
- Tetrahydrobiopterin metabolism: 3, 2
- Fatty acid biosynthesis: 3, 2
- ROS detoxification: 3, 9
- Zeatin biosynthesis: 2, 2
- Toluene degradation: 2, 3
- Atrazine degradation: 2, 2
- Oxidative phosphorylation: 2, 3
- Steroid metabolism: 2, 4
- Biosynthesis of siderophore group nonribosomal peptides: 2, 2
- Primary amine metabolism: 2, 2
- Diterpenoid biosynthesis: 2, 1
- tRNA Charging: 2, 3
- Bile acid synthesis: 2, 9
- Taurine and hypotaurine metabolism: 2, 6
- Histone phosphorylation: 2, 5
- Limonene and pinene degradation: 2, 3
- Naphthalene degradation: 2, 2
- CoA catabolism: 2, 3
- Carbon fixation pathways in prokaryotes: 1, 4
- Glycine, serine and threonine metabolism: 1, 1
- Transport, extracellular: 1, 0
- C5-branched dibasic acid metabolism: 1, 2
- Nicotine degradation: 1, 1
- Heparan sulfate degradation: 1, 2
- Glycosphingolipid metabolism: 1, 1
- Arachidonic acid metabolism: 1, 2
- D-Arginine and D-ornithine metabolism: 1, 2
- Cyanoamino acid metabolism: 1, 3
- Lipoate metabolism: 1, 2
- Carbon fixation in photosynthetic organisms: 1, 1
- Isoquinoline alkaloid biosynthesis: 1, 1
- Selenoamino acid metabolism: 1, 3